A KEGG organism pathway
Organism: Rhodococcus sp. WAY2 (Prokaryotes > Bacteria > Actinomycetota > Rhodococcus)
Derived from the reference map by orthology, which does not show that the pathway is active here.
Only part of this genome's gene assignments is listed here.

[Reactions]
- Perillyl aldehyde => Perillic acid. Perillyl aldehyde + H2O + NAD+ <=> Perillic acid + NADH + H+ (R06366, EC 1.2.1.3). Catalysed by aldehyde dehydrogenase (NAD+): GFS60_04093, GFS60_06545.

The pathway described above: Limonene and pinene degradation - Rhodococcus sp. WAY2
KEGG pathway rhwy00903
Class: Metabolism > Metabolism of terpenoids and polyketides
